B. adolescentis H1 (complicatedZ/CGP): Histidine metabolism
Organism: an organism or community that the file does not name
9 reactions and 9 genes.
The model file names no subsystems; reactions are grouped by the subsystem or pathway that their identifiers have in BiGG, VMH, KEGG or MetaCyc, so a group may be only a fragment of its pathway.

reaction | equation | compartment | EC | gene rule | PMID
5-Amino-2-oxopentanoate:2-oxoglutarate aminotransferase | 2-Oxoglutarate + L-histidinol-phosphate <=> L-Glutamate + imidazole acetol-phosphate | cytosol | 2.6.1.9 | AAJKHIPM_01441 | -
1-(5-phospho-D-ribosyl)-ATP:diphosphate phospho-alpha-D-ribosyl-transferase | ATP + PRPP => PPi + H+ + Phosphoribosyl-ATP | cytosol | 2.4.2.17 | AAJKHIPM_00223 | -
Phosphoribosyl-ATP pyrophosphohydrolase | H2O + Phosphoribosyl-ATP => PPi + 2 H+ + Phosphoribosyl-AMP | cytosol | 3.6.1.31 | AAJKHIPM_00224 | -
1-(5-phospho-D-ribosyl)-AMP 1,6-hydrolase | H2O + Phosphoribosyl-AMP <=> phosphoribosylformiminoaicar-phosphate | cytosol | 3.5.4.19 | AAJKHIPM_00230 | -
N-(5'-Phospho-D-ribosylformimino)-5-amino-1- (5''-phospho-D-ribosyl)-4-imidazolecarboxamide ketol-isomerase | H+ + phosphoribosylformiminoaicar-phosphate <=> phosphoribulosylformimino-AICAR-phosphate | cytosol | 5.3.1.16 | AAJKHIPM_01437 | -
Imidazole-glycerol-3-phosphate synthase | L-Glutamine + phosphoribulosylformimino-AICAR-phosphate => L-Glutamate + 2 H+ + D-erythro-imidazol-glycerol-phosphate + AICAR | cytosol | 2.4.2.-, 4.1.3.-, 4.3.2.10 | AAJKHIPM_00231 or AAJKHIPM_01438 | -
D-erythro-1-(Imidazol-4-yl)glycerol 3-phosphate hydro-lyase | D-erythro-imidazol-glycerol-phosphate => H2O + imidazole acetol-phosphate | cytosol | 4.2.1.19 | AAJKHIPM_01440 | -
L-Histidinol:NAD+ oxidoreductase | NAD + L-Histidinol <=> NADH + H+ + L-Histidinal | cytosol | 1.1.1.23 | AAJKHIPM_01442 | -
L-Histidinal:NAD+ oxidoreductase | H2O + NAD + L-Histidinal => NADH + 2 H+ + L-Histidine | cytosol | 1.1.1.23 | AAJKHIPM_01442 | -

Genes: AAJKHIPM_01441, AAJKHIPM_00223, AAJKHIPM_01442, AAJKHIPM_00230, AAJKHIPM_01437, AAJKHIPM_00231, AAJKHIPM_01438, AAJKHIPM_00224, AAJKHIPM_01440